A KEGG organism pathway
Organism: Variovorax sp. EBFNA2 (Prokaryotes > Bacteria > Betaproteobacteria > Variovorax)
Projected from a reference pathway through KEGG orthologs, so not all of it need apply to this organism.
Only part of this genome's gene assignments is listed here.

[Reactions]
3-Oxopropanoate => Acetyl-CoA. 3-Oxopropanoate + CoA + NAD+ <=> Acetyl-CoA + CO2 + NADH + H+ (R00705, EC 1.2.1.18, 1.2.1.27). Catalysed by malonate-semialdehyde dehydrogenase (acetylating) / methylmalonate-semialdehyde dehydrogenase: RZE79_09005.
3-Oxopropanoate => Acetyl-CoA. 3-Oxopropanoate + CoA + NADP+ <=> Acetyl-CoA + CO2 + NADPH + H+ (R00706, EC 1.2.1.18). Catalysed by malonate-semialdehyde dehydrogenase (acetylating) / methylmalonate-semialdehyde dehydrogenase: RZE79_09005.
Glycerone phosphate => D-Glyceraldehyde 3-phosphate. D-Glyceraldehyde 3-phosphate <=> Glycerone phosphate (R01015, EC 5.3.1.1). Catalysed by triosephosphate isomerase (TIM): tpiA (RZE79_20645).

Name of this pathway: Inositol phosphate metabolism - Variovorax sp. EBFNA2
KEGG pathway vae00562
Class: Metabolism > Carbohydrate metabolism
